Generated from BioCyc Pathway/Genome Database (SystemsBioinformatics/pub-data): nicotinate degradation I
Organism: Pseudomonas putida KT2440
13 reactions and 3 genes.

1. NICOTINATE-DEHYDROGENASE-RXN-NIACINE/an-oxidized-NrfB-protein/WATER//6-HYDROXY-NICOTINATE/a-reduced-NrfB-protein/PROTON.91., EC 1.17.2.1
   nicotinate + 2 an oxidized [NrfB protein] + H2O → 6-hydroxynicotinate + 2 a reduced [NrfB protein] + 2 H+  (CCO-CYTOSOL)
   Genes: (PP_3947) or (PP_3948)
   Note: BIOCYC: NICOTINATE-DEHYDROGENASE-RXN

2. 6-hydroxynicotinic acid monooxygenase (RXN-7573), EC 1.14.13.114
   6-hydroxynicotinate + oxygen + NADH + 2 H+ → 2,5-dihydroxypyridine + H2O + CO2 + NAD+  (CCO-CYTOSOL)
   Genes: PP_3944
   Note: BIOCYC: RXN-7573

3. NICOTINATE-DEHYDROGENASE-RXN-NIACINE/Cytochromes-CL-Ox/WATER//6-HYDROXY-NICOTINATE/Cytochromes-CL-Red/PROTON.80., EC 1.17.2.1
   2 an oxidized cytochrome cL + nicotinate + H2O → 2 a reduced cytochrome cL + 6-hydroxynicotinate + 2 H+  (CCO-CYTOSOL)
   Genes: (PP_3947) or (PP_3948)
   Note: BIOCYC: NICOTINATE-DEHYDROGENASE-RXN

4. NICOTINATE-DEHYDROGENASE-RXN-NIACINE/Oxidized-NapC-proteins/WATER//6-HYDROXY-NICOTINATE/Reduced-NapC-proteins/PROTON.88., EC 1.17.2.1
   2 an oxidized [NapC protein] + nicotinate + H2O → 2 a reduced [NapC protein] + 6-hydroxynicotinate + 2 H+  (CCO-CYTOSOL)
   Genes: (PP_3947) or (PP_3948)
   Note: BIOCYC: NICOTINATE-DEHYDROGENASE-RXN

5. NICOTINATE-DEHYDROGENASE-RXN-NIACINE/Cytochromes-c3-Oxidized/WATER//6-HYDROXY-NICOTINATE/Cytochromes-c3-Reduced/PROTON.90., EC 1.17.2.1
   2 an oxidized cytochrome c3 + nicotinate + H2O → 2 a reduced cytochrome c3 + 6-hydroxynicotinate + 2 H+  (CCO-CYTOSOL)
   Genes: (PP_3947) or (PP_3948)
   Note: BIOCYC: NICOTINATE-DEHYDROGENASE-RXN

6. NICOTINATE-DEHYDROGENASE-RXN-NIACINE/Cytochromes-C-Oxidized/WATER//6-HYDROXY-NICOTINATE/Cytochromes-C-Reduced/PROTON.88., EC 1.17.2.1
   2 an oxidized c-type cytochrome + nicotinate + H2O → 2 a reduced c-type cytochrome + 6-hydroxynicotinate + 2 H+  (CCO-CYTOSOL)
   Genes: (PP_3947) or (PP_3948)
   Note: BIOCYC: NICOTINATE-DEHYDROGENASE-RXN

7. NICOTINATE-DEHYDROGENASE-RXN-NIACINE/Oxidized-cytochromes-C4/WATER//6-HYDROXY-NICOTINATE/Reduced-cytochromes-C4/PROTON.90., EC 1.17.2.1
   2 an oxidized cytochrome c4 + nicotinate + H2O → 2 a reduced cytochrome c4 + 6-hydroxynicotinate + 2 H+  (CCO-CYTOSOL)
   Genes: (PP_3947) or (PP_3948)
   Note: BIOCYC: NICOTINATE-DEHYDROGENASE-RXN

8. NICOTINATE-DEHYDROGENASE-RXN-NIACINE/Oxidized-CycA1-cytochromes/WATER//6-HYDROXY-NICOTINATE/Reduced-CycA1-cytochromes/PROTON.96., EC 1.17.2.1
   2 an oxidized CycA1 cytochrome + nicotinate + H2O → 2 a reduced CycA1 cytochrome + 6-hydroxynicotinate + 2 H+  (CCO-CYTOSOL)
   Genes: (PP_3947) or (PP_3948)
   Note: BIOCYC: NICOTINATE-DEHYDROGENASE-RXN

9. NICOTINATE-DEHYDROGENASE-RXN-NIACINE/Oxidized-cytochromes-c2/WATER//6-HYDROXY-NICOTINATE/Reduced-cytochromes-c2/PROTON.90., EC 1.17.2.1
   2 an oxidized cytochrome c2 + nicotinate + H2O → 2 a reduced cytochrome c2 + 6-hydroxynicotinate + 2 H+  (CCO-CYTOSOL)
   Genes: (PP_3947) or (PP_3948)
   Note: BIOCYC: NICOTINATE-DEHYDROGENASE-RXN

10. NICOTINATE-DEHYDROGENASE-RXN-NIACINE/Cytochromes-C554-Ox/WATER//6-HYDROXY-NICOTINATE/Cytochromes-C554-Red/PROTON.84., EC 1.17.2.1
   2 an oxidized cytochrome c554 + nicotinate + H2O → 2 a reduced cytochrome c554 + 6-hydroxynicotinate + 2 H+  (CCO-CYTOSOL)
   Genes: (PP_3947) or (PP_3948)
   Note: BIOCYC: NICOTINATE-DEHYDROGENASE-RXN

11. NICOTINATE-DEHYDROGENASE-RXN-NIACINE/Oxidized-cytochromes-c553/WATER//6-HYDROXY-NICOTINATE/Reduced-cytochromes-c553/PROTON.94., EC 1.17.2.1
   2 an oxidized cytochrome c-553 + nicotinate + H2O → 2 a reduced cytochrome c-553 + 6-hydroxynicotinate + 2 H+  (CCO-CYTOSOL)
   Genes: (PP_3947) or (PP_3948)
   Note: BIOCYC: NICOTINATE-DEHYDROGENASE-RXN

12. NICOTINATE-DEHYDROGENASE-RXN-NIACINE/Cytochromes-C552-Ox/WATER//6-HYDROXY-NICOTINATE/Cytochromes-C552-Red/PROTON.84., EC 1.17.2.1
   2 an oxidized cytochrome c552 + nicotinate + H2O → 2 a reduced cytochrome c552 + 6-hydroxynicotinate + 2 H+  (CCO-CYTOSOL)
   Genes: (PP_3947) or (PP_3948)
   Note: BIOCYC: NICOTINATE-DEHYDROGENASE-RXN

13. nicotinate dehydrogenase (cytochrome) (NICOTINATE-DEHYDROGENASE-RXN), EC 1.17.2.1
   2 an oxidized cytochrome + nicotinate + H2O → 2 a reduced cytochrome + 6-hydroxynicotinate + 2 H+  (CCO-CYTOSOL)
   Genes: (PP_3947) or (PP_3948)
   Note: BIOCYC: NICOTINATE-DEHYDROGENASE-RXN

Genes: PP_3947, PP_3948, PP_3944